Propanoate metabolism in Escherichia coli PA11
Subsystem of AGORA2 Escherichia coli PA11, a genome-scale metabolic model of Escherichia coli PA11, version 2.01. It holds 11 reactions and 12 genes.

1. Acetoacetyl Coenzyme A:Acetate Coa-Transferase (AACOAT), EC 6.2.1.16
   Acetoacetate + ATP + CoA -> Acetoacetyl-CoA + AMP + Diphosphate  (cytosol)
   Genes: unknown gene and BB94_RS13165

2. Methylmalonyl-CoA mutase (MMM2r), EC 5.4.99.2
   Succinyl-CoA <-> (R)-methylmalonyl-CoA(5-)  (cytosol)
   Genes: BB94_RS11765

3. 2-Oxobutanoate formate lyase (OBTFL), EC 2.3.1.54
   2-Oxobutanoate + CoA -> Formate + Propanoyl-CoA  (cytosol)
   Genes: (BB94_RS06330 or BB94_RS02020) or BB94_RS06330

4. 2-Methylcitrate Synthase (MCITS), EC 2.3.3.5
   H2O + Oxaloacetate + Propanoyl-CoA -> 2-methylcitrate(3-) + CoA + H+  (cytosol)
   Genes: BB94_RS21090

5. 2-methylcitrate dehydratase (MCITD), EC 4.2.1.79
   2-methylcitrate(3-) -> (Z)-but-2-ene-1,2,3-tricarboxylate + H2O  (cytosol)
   Genes: BB94_RS21085

6. 2-methylisocitrate dehydratase (MICITD), EC 4.2.1.99
   (Z)-but-2-ene-1,2,3-tricarboxylate + H2O -> (2S,3R)-3-hydroxybutane-1,2,3-tricarboxylate  (cytosol)

7. methylisocitrate lyase (MCITL2), EC 4.1.3.30
   (2S,3R)-3-hydroxybutane-1,2,3-tricarboxylate <-> Pyruvate + Succinate  (cytosol)
   Genes: BB94_RS21095

8. Phosphate acetyltransferase (PTA2), EC 2.3.1.8
   phosphate + Propanoyl-CoA -> CoA + Propanoyl phosphate  (cytosol)
   Genes: BB94_RS10320

9. Propionate kinase (PPAKr), EC 2.7.2.1
   ADP + Propanoyl phosphate <-> ATP + Propionate  (cytosol)
   Genes: (BB94_RS10325 or BB94_RS06325) or BB94_RS06325

10. Acetate Coenzyme A Ligase (ADP-Forming) (ACCOAL), EC 6.2.1.13
   ATP + CoA + Propionate -> ADP + phosphate + Propanoyl-CoA  (cytosol)
   Genes: BB94_RS01420 and BB94_RS21080

11. Acetyl Coenzyme A Synthase (Propionate) (ACS2), EC 6.2.1.17
   ATP + CoA + Propionate -> AMP + Propanoyl-CoA + Diphosphate  (cytosol)
   Genes: BB94_RS21080

Genes: BB94_RS13165, BB94_RS01420, BB94_RS21080, BB94_RS21085, BB94_RS21095, BB94_RS21090, BB94_RS11765, BB94_RS06330, BB94_RS02020, BB94_RS10325, BB94_RS06325, BB94_RS10320